Organism: Vibrio cholerae serotype O1 (strain ATCC 39541 / Classical Ogawa 395 / O395)
Category: Metabolite Pathway / Metabolic
Propagated by homology from SMP0653539

Summary
The metabolism of 1-Acyl-sn-glycero-3-phosphoethanolamine compounds represents a tightly coordinated sequence of biosynthetic and degradative processes that connect lipid metabolism with central carbon pathways such as glycolysis. The pathway typically begins with the formation of glycerol 3-phosphate, generated through the NADPH-dependent reduction of dihydroxyacetone phosphate (DHAP) by glycerol-3-phosphate dehydrogenase, linking the lipid pathway to glycolytic intermediates. This glycerol 3-phosphate then serves as a foundational scaffold for phospholipid biosynthesis. In the first acylation step, glycerol-3-phosphate acyltransferase transfers an acyl group from a corresponding acyl-CoA (such as lauroyl-, myristoyl-, or palmitoyl-CoA) to the sn-1 position, producing a lysophosphatidic acid (LysoPA) species. A second acyl chain, typically unsaturated, is added at the sn-2 position by 1-acylglycerol-3-phosphate O-acyltransferase, forming a fully acylated phosphatidic acid (PA). This PA is then activated by CDP-diglyceride synthetase using cytidine triphosphate (CTP) to yield CDP-diacylglycerol (CDP-DG), a key intermediate in the biosynthesis of phospholipids. Through the action of phosphatidylserine synthase, L-serine is incorporated to form phosphatidylserine (PS), which is subsequently decarboxylated by phosphatidylserine decarboxylase to produce phosphatidylethanolamine (PE). This PE can then undergo N-acylation of its ethanolamine headgroup, catalyzed by phospholipase A1, which transfers an additional acyl group (often saturated) from an acyl-CoA to form 1-Acyl-sn-glycero-3-phosphoethanolamine (N-acyl-PE). At this point, the N-acyl-PE molecule may function as a membrane-associated signaling or structural lipid. However, it can also be routed back into central metabolism. Glycerophosphoryl diester phosphodiesterase hydrolyzes the compound to yield 1-acyl-sn-glycerol 3-phosphate, ethanolamine, and a proton. The liberated ethanolamine is further catabolized by ethanolamine ammonia-lyase, which converts it into acetaldehyde and ammonia. Acetaldehyde is then oxidized by acetaldehyde dehydrogenase in the presence of NAD⁺ and Coenzyme A to form acetyl-CoA, a core metabolic intermediate that feeds directly into the TCA cycle or glycolysis via the acetyl-CoA.

Pathway: 2-Acyl-sn-glycero-3-phosphoglycerol (N-C16:1) metabolism (SMP0702185)